One subsystem of AGORA2 Enterococcus faecalis D6, a genome-scale metabolic model of Enterococcus faecalis D6, version 2.01: 18 reactions and 2 genes.

1. Hydrolysis of L-alanyl-L-aspartate, EC 3.4.11.23
   L-alanyl-L-aspartate + H2O <-> L-alanine + L-aspartate  (cytosol)
   Genes: EFLG_RS13265 or EFLG_RS08190
   MetaNetX MNXR63966

2. Hydrolysis of L-alanyl-L-glutamine, EC 3.4.11.23
   L-alanyl-L-glutamine + H2O <-> L-alanine + L-glutamine  (cytosol)
   Genes: EFLG_RS13265 or EFLG_RS08190
   MetaNetX MNXR63967

3. Hydrolysis of L-alanyl-L-glutamate, EC 3.4.11.23
   L-alanyl-L-glutamate + H2O <-> L-alanine + L-glutamate  (cytosol)
   Genes: EFLG_RS13265 or EFLG_RS08190
   MetaNetX MNXR46338

4. Hydrolysis of L-alanylglycine, EC 3.4.11.23
   L-alanylglycine + H2O <-> L-alanine + Glycine  (cytosol)
   Genes: EFLG_RS13265 or EFLG_RS08190
   MetaNetX MNXR63968

5. Hydrolysis of L-alanyl-L-histidine, EC 3.4.11.23
   L-alanyl-L-histidine + H2O <-> L-alanine + L-histidine  (cytosol)
   Genes: EFLG_RS13265 or EFLG_RS08190
   MetaNetX MNXR63969

6. Hydrolysis of L-alanyl-L-leucine, EC 3.4.11.23
   L-alanyl-L-leucine + H2O <-> L-alanine + L-leucine  (cytosol)
   Genes: EFLG_RS13265 or EFLG_RS08190
   MetaNetX MNXR14387

7. Hydrolysis of L-alanyl-L-threonine, EC 3.4.11.23
   L-alanyl-L-threonine + H2O <-> L-alanine + L-threonine  (cytosol)
   Genes: EFLG_RS13265 or EFLG_RS08190
   MetaNetX MNXR80879

8. Hydrolysis of L-methionyl-L-alanine, EC 3.4.11.23
   H2O + L-methionyl-L-alanine <-> L-alanine + L-methionine  (cytosol)
   Genes: EFLG_RS13265 or EFLG_RS08190
   MetaNetX MNXR80876

9. Hydrolysis of Glycyl-L-methionine, EC 3.4.11.23
   Glycyl-L-methionine + H2O <-> Glycine + L-methionine  (cytosol)
   Genes: EFLG_RS13265 or EFLG_RS08190
   MetaNetX MNXR63965

10. Hydrolysis of Glycyl-L-asparagine, EC 3.4.11.23
   Glycyl-L-asparagine + H2O <-> L-asparagine + Glycine  (cytosol)
   Genes: EFLG_RS13265 or EFLG_RS08190
   MetaNetX MNXR63971

11. Hydrolysis of Glycyl-L-aspartate, EC 3.4.11.23
   Glycyl-L-aspartate + H2O <-> L-aspartate + Glycine  (cytosol)
   Genes: EFLG_RS13265 or EFLG_RS08190
   MetaNetX MNXR63975

12. Hydrolysis of Glycyl-L-glutamine, EC 3.4.11.23
   Glycyl-L-glutamine + H2O <-> L-glutamine + Glycine  (cytosol)
   Genes: EFLG_RS13265 or EFLG_RS08190
   MetaNetX MNXR63972

13. Hydrolysis of Glycyl-L-glutamate, EC 3.4.11.23
   Glycyl-L-glutamate + H2O <-> L-glutamate + Glycine  (cytosol)
   Genes: EFLG_RS13265 or EFLG_RS08190
   MetaNetX MNXR63973

14. Hydrolysis of Glycylleucine, EC 3.4.11.2
   Glycylleucine + H2O <-> Glycine + L-leucine  (cytosol)
   Genes: EFLG_RS13265 or EFLG_RS08190
   MetaNetX MNXR100349

15. Hydrolysis of Glycylphenylalanine, EC 3.4.11.2
   Glycylphenylalanine + H2O <-> Glycine + L-phenylalanine  (cytosol)
   Genes: EFLG_RS13265 or EFLG_RS08190
   MetaNetX MNXR100357

16. Hydrolysis of Prolylglycine, EC 3.4.13.18
   Glycylproline + H2O <-> Glycine + L-proline  (cytosol)
   Genes: EFLG_RS13265 or EFLG_RS08190
   MetaNetX MNXR100360

17. Hydrolysis of Glycyl-L-tyrosine, EC 3.4.11.23
   Glycyl-L-tyrosine + H2O <-> Glycine + L-tyrosine  (cytosol)
   Genes: EFLG_RS13265 or EFLG_RS08190
   MetaNetX MNXR29607

18. Gly-Cys aminopeptidase
   Gly-Cys + H2O -> L-cysteine + Glycine  (cytosol)
   Genes: EFLG_RS13265 or EFLG_RS08190
   MetaNetX MNXR29604

Genes: EFLG_RS13265, EFLG_RS08190

Subsystem: Peptide metabolism